Ubiquinone and other terpenoid-quinone biosynthesis in Acidaminococcus fermentans DSM 20731
Subsystem of AGORA 1.03 Acidaminococcus fermentans DSM 20731, a genome-scale metabolic model of Acidaminococcus fermentans DSM 20731. It holds 5 reactions.

1. 2-octaprenyl-6-methoxyphenol hydroxylase (anaerobic)
   2-Octaprenyl-6-methoxyphenol + 2 ATP + 3 H2O + NAD+ => 2-Octaprenyl-6-methoxy-1,4-benzoquinol + 2 ADP + 3 H+ + NADH + 2 phosphate  (cytosol)

2. 2-Octaprenyl-6-methoxy-benzoquinol methylase, EC 2.1.1.201
   2-Octaprenyl-6-methoxy-1,4-benzoquinol + S-Adenosyl-L-methionine => 2-Octaprenyl-3-methyl-6-methoxy- 1,4-benzoquinol + S-Adenosyl-L-homocysteine + H+  (cytosol)

3. 2-Octaprenyl-3-methyl-6-methoxy-1,4-benzoquinol hydroxylase (anaerobic)
   2-Octaprenyl-3-methyl-6-methoxy- 1,4-benzoquinol + 2 ATP + 3 H2O + NAD+ => 2-Octaprenyl-3-methyl-5-hydroxy-6-methoxy-1,4-benzoquinol + 2 ADP + 3 H+ + NADH + 2 phosphate  (cytosol)

4. 3-Dimethylubiquinonol 3-methyltransferase, EC 2.1.1.64
   2-Octaprenyl-3-methyl-5-hydroxy-6-methoxy-1,4-benzoquinol + S-Adenosyl-L-methionine => S-Adenosyl-L-homocysteine + H+ + Ubiquinol-8  (cytosol)

5. 2-Octaprenylphenol hydroxylase (anaerobic)
   2-Octaprenylphenol + 2 ATP + 3 H2O + NAD+ => 2-Octaprenyl-6-hydroxyphenol + 2 ADP + 3 H+ + NADH + 2 phosphate  (cytosol)